Pathway: Metabolic pathways - Mannheimia succiniciproducens (part 2 of 6)
KEGG pathway msu01100
Organism: Mannheimia succiniciproducens (Prokaryotes > Bacteria > other Gammaproteobacteria > Basfia)
Projected from a reference pathway through KEGG orthologs, so not all of it need apply to this organism.

## KDO2-lipid A biosynthesis, Raetz pathway, LpxL-LpxM type (module M00060, complete in this genome)
Step 9: KDO2-lipid IVA <=> Lauroyl-KDO2-lipid IV(A). Dodecanoyl-[acyl-carrier protein] + KDO2-lipid IVA <=> Lauroyl-KDO2-lipid IV(A) + Acyl-carrier protein (R05146, EC 2.3.1.241). Catalysed by Kdo2-lipid IVA lauroyltransferase/acyltransferase: htrB (MS1263).
Step 10: Lauroyl-KDO2-lipid IV(A) <=> KDO2-lipid A. Tetradecanoyl-[acp] + Lauroyl-KDO2-lipid IV(A) <=> KDO2-lipid A + Acyl-carrier protein (R05075, EC 2.3.1.243). Catalysed by lauroyl-Kdo2-lipid IVA myristoyltransferase: htrB (MS0869).

## Lysine biosynthesis, succinyl-DAP pathway, aspartate => lysine (module M00016, complete in this genome)
Step 1: L-Aspartate <=> 4-Phospho-L-aspartate. ATP + L-Aspartate <=> ADP + 4-Phospho-L-aspartate (R00480, EC 2.7.2.4). Catalysed by aspartate kinase: lysC (MS1613); bifunctional aspartokinase / homoserine dehydrogenase 1: lysC (MS1703).
Step 2: 4-Phospho-L-aspartate <=> L-Aspartate 4-semialdehyde. L-Aspartate 4-semialdehyde + Orthophosphate + NADP+ <=> 4-Phospho-L-aspartate + NADPH + H+ (R02291, EC 1.2.1.11). Catalysed by aspartate-semialdehyde dehydrogenase: asd (MS0006).
Step 3: L-Aspartate 4-semialdehyde <=> (2S,4S)-4-Hydroxy-2,3,4,5-tetrahydrodipicolinate. L-Aspartate 4-semialdehyde + Pyruvate <=> (2S,4S)-4-Hydroxy-2,3,4,5-tetrahydrodipicolinate + H2O (R10147, EC 4.3.3.7). Catalysed by 4-hydroxy-tetrahydrodipicolinate synthase: dapA (MS0067), dapA (MS0265), dapA (MS0282).
Step 4: (2S,4S)-4-Hydroxy-2,3,4,5-tetrahydrodipicolinate <=> 2,3,4,5-Tetrahydrodipicolinate. 2,3,4,5-Tetrahydrodipicolinate + NAD+ + H2O <=> (2S,4S)-4-Hydroxy-2,3,4,5-tetrahydrodipicolinate + NADH + H+ (R04198, EC 1.17.1.8). Catalysed by 4-hydroxy-tetrahydrodipicolinate reductase: dapB (MS0971). Alternatively: 2,3,4,5-Tetrahydrodipicolinate + NADP+ + H2O <=> (2S,4S)-4-Hydroxy-2,3,4,5-tetrahydrodipicolinate + NADPH + H+ (R04199, EC 1.17.1.8). Catalysed by 4-hydroxy-tetrahydrodipicolinate reductase: dapB.
Step 5: 2,3,4,5-Tetrahydrodipicolinate <=> N-Succinyl-2-L-amino-6-oxoheptanedioate. Succinyl-CoA + 2,3,4,5-Tetrahydrodipicolinate + H2O <=> CoA + N-Succinyl-2-L-amino-6-oxoheptanedioate (R04365, EC 2.3.1.117). Catalysed by 2,3,4,5-tetrahydropyridine-2,6-dicarboxylate N-succinyltransferase: dapD (MS1177).
Step 6: N-Succinyl-2-L-amino-6-oxoheptanedioate <=> N-Succinyl-LL-2,6-diaminoheptanedioate. N-Succinyl-LL-2,6-diaminoheptanedioate + 2-Oxoglutarate <=> N-Succinyl-2-L-amino-6-oxoheptanedioate + L-Glutamate (R04475, EC 2.6.1.17). Catalysed by acetylornithine/N-succinyldiaminopimelate aminotransferase: argD (MS0782).
Step 7: N-Succinyl-LL-2,6-diaminoheptanedioate <=> LL-2,6-Diaminoheptanedioate. N-Succinyl-LL-2,6-diaminoheptanedioate + H2O <=> Succinate + LL-2,6-Diaminoheptanedioate (R02734, EC 3.5.1.18). Catalysed by succinyl-diaminopimelate desuccinylase: argE (MS0674).
Step 8: LL-2,6-Diaminoheptanedioate <=> meso-2,6-Diaminoheptanedioate (R02735, EC 5.1.1.7). Catalysed by diaminopimelate epimerase: dapF (MS1784).
Step 9: meso-2,6-Diaminoheptanedioate <=> L-Lysine. meso-2,6-Diaminoheptanedioate <=> L-Lysine + CO2 (R00451, EC 4.1.1.20). Catalysed by diaminopimelate decarboxylase: lysA (MS2084).

## Heme biosynthesis, plants and bacteria, glutamate => heme (module M00121, complete in this genome)
Step 1: L-Glutamate <=> L-Glutamyl-tRNA(Glu). tRNA(Glu) + L-Glutamate + ATP <=> L-Glutamyl-tRNA(Glu) + Diphosphate + AMP (R05578, EC 6.1.1.17). Catalysed by glutamyl-tRNA synthetase: glnS (MS0490).
Step 2: L-Glutamyl-tRNA(Glu) <=> (S)-4-Amino-5-oxopentanoate. L-Glutamyl-tRNA(Glu) + NADPH + H+ <=> (S)-4-Amino-5-oxopentanoate + tRNA(Glu) + NADP+ (R04109, EC 1.2.1.70). Catalysed by glutamyl-tRNA reductase: hemA (MS1324).
Step 3: (S)-4-Amino-5-oxopentanoate <=> 5-Aminolevulinate. 5-Aminolevulinate <=> (S)-4-Amino-5-oxopentanoate (R02272, EC 5.4.3.8). Catalysed by glutamate-1-semialdehyde 2,1-aminomutase: hemL (MS0910).
Step 4: 5-Aminolevulinate <=> Porphobilinogen. 2 5-Aminolevulinate <=> Porphobilinogen + 2 H2O (R00036, EC 4.2.1.24). Catalysed by porphobilinogen synthase: hemB (MS0503).
Step 5: Porphobilinogen <=> Hydroxymethylbilane. 4 Porphobilinogen + H2O <=> Hydroxymethylbilane + 4 Ammonia (R00084, EC 2.5.1.61). Catalysed by hydroxymethylbilane synthase: hemC (MS0276).
Step 6: Hydroxymethylbilane <=> Uroporphyrinogen III. Hydroxymethylbilane <=> Uroporphyrinogen III + H2O (R03165, EC 4.2.1.75). Catalysed by uroporphyrinogen-III synthase: hemD (MS0275).
Step 7: Uroporphyrinogen III <=> Coproporphyrinogen III. Uroporphyrinogen III <=> Coproporphyrinogen III + 4 CO2 (R03197, EC 4.1.1.37). Catalysed by uroporphyrinogen decarboxylase: hemE (MS0183).
Step 8: Coproporphyrinogen III <=> Protoporphyrinogen IX. Coproporphyrinogen III + 2 S-Adenosyl-L-methionine <=> Protoporphyrinogen IX + 2 CO2 + 2 L-Methionine + 2 5'-Deoxyadenosine (R06895, EC 1.3.98.3). Catalysed by oxygen-independent coproporphyrinogen III oxidase: hemN (MS0228).
Step 9: Protoporphyrinogen IX <=> Protoporphyrin. Protoporphyrinogen IX + 3 Quinone <=> Protoporphyrin + 3 Hydroquinone (R09489, EC 1.3.5.3). Catalysed by menaquinone-dependent protoporphyrinogen oxidase: fldA (MS0176).
Step 10: Protoporphyrin <=> Heme. Protoporphyrin + Fe2+ <=> Heme + 2 H+ (R00310, EC 4.98.1.1). Catalysed by protoporphyrin/coproporphyrin ferrochelatase: hemH (MS1346).

## Riboflavin biosynthesis, plants and bacteria, GTP => riboflavin/FMN/FAD (module M00125, complete in this genome)
Step 1: GTP <=> 2,5-Diamino-6-(5-phospho-D-ribosylamino)pyrimidin-4(3H)-one. GTP + 4 H2O <=> Formate + 2,5-Diamino-6-(5-phospho-D-ribosylamino)pyrimidin-4(3H)-one + 2 Orthophosphate (R00425, EC 3.5.4.25). Catalysed by GTP cyclohydrolase II: ribA (MS1533).
Step 2: 2,5-Diamino-6-(5-phospho-D-ribosylamino)pyrimidin-4(3H)-one <=> 5-Amino-6-(5'-phosphoribosylamino)uracil. 2,5-Diamino-6-(5-phospho-D-ribosylamino)pyrimidin-4(3H)-one + H2O <=> 5-Amino-6-(5'-phosphoribosylamino)uracil + Ammonia (R03459, EC 3.5.4.26). Catalysed by diaminohydroxyphosphoribosylaminopyrimidine deaminase / 5-amino-6-(5-phosphoribosylamino)uracil reductase: ribD (MS1374).
Step 3: 5-Amino-6-(5'-phosphoribosylamino)uracil <=> 5-Amino-6-(5'-phospho-D-ribitylamino)uracil. 5-Amino-6-(5'-phospho-D-ribitylamino)uracil + NADP+ <=> 5-Amino-6-(5'-phosphoribosylamino)uracil + NADPH + H+ (R03458, EC 1.1.1.193). Catalysed by diaminohydroxyphosphoribosylaminopyrimidine deaminase / 5-amino-6-(5-phosphoribosylamino)uracil reductase: ribD.
Step 4: 5-Amino-6-(5'-phospho-D-ribitylamino)uracil <=> 5-Amino-6-(1-D-ribitylamino)uracil. 5-Amino-6-(5'-phospho-D-ribitylamino)uracil + H2O <=> 5-Amino-6-(1-D-ribitylamino)uracil + Orthophosphate (R07280, EC 3.1.3.104). Catalysed by FMN hydrolase / 5-amino-6-(5-phospho-D-ribitylamino)uracil phosphatase: MS0522.
Step 5: New starting compound: D-Ribulose 5-phosphate <=> L-3,4-Dihydroxybutan-2-one 4-phosphate. D-Ribulose 5-phosphate <=> L-3,4-Dihydroxybutan-2-one 4-phosphate + Formate (R07281, EC 4.1.99.12). Catalysed by 3,4-dihydroxy 2-butanone 4-phosphate synthase: ribB (MS0172).
Step 6: 5-Amino-6-(1-D-ribitylamino)uracil + L-3,4-Dihydroxybutan-2-one 4-phosphate <=> 6,7-Dimethyl-8-(D-ribityl)lumazine. 5-Amino-6-(1-D-ribitylamino)uracil + L-3,4-Dihydroxybutan-2-one 4-phosphate <=> 6,7-Dimethyl-8-(D-ribityl)lumazine + 2 H2O + Orthophosphate (R04457, EC 2.5.1.78). Catalysed by 6,7-dimethyl-8-ribityllumazine synthase: ribH (MS0976).
Step 7: 6,7-Dimethyl-8-(D-ribityl)lumazine <=> Riboflavin. 2 6,7-Dimethyl-8-(D-ribityl)lumazine <=> Riboflavin + 5-Amino-6-(1-D-ribitylamino)uracil (R00066, EC 2.5.1.9). Catalysed by riboflavin synthase: ribC (MS1313).
Step 8: Riboflavin <=> FMN. ATP + Riboflavin <=> ADP + FMN (R00549, EC 2.7.1.26). Catalysed by riboflavin kinase / FMN adenylyltransferase: ribF (MS1752).
Step 9: FMN <=> FAD. ATP + FMN <=> Diphosphate + FAD (R00161, EC 2.7.7.2). Catalysed by riboflavin kinase / FMN adenylyltransferase: ribF.

## Methionine biosynthesis, aspartate => homoserine => methionine (module M00017, complete in this genome)
Step 1: L-Aspartate <=> 4-Phospho-L-aspartate. Reaction R00480 (lysC), as in step 1 of module M00016.
Step 2: 4-Phospho-L-aspartate <=> L-Aspartate 4-semialdehyde. Reaction R02291 (asd), as in step 2 of module M00016.
Step 3: L-Aspartate 4-semialdehyde <=> L-Homoserine. L-Homoserine + NAD+ <=> L-Aspartate 4-semialdehyde + NADH + H+ (R01773, EC 1.1.1.3). Catalysed by bifunctional aspartokinase / homoserine dehydrogenase 1: lysC. Alternatively: L-Homoserine + NADP+ <=> L-Aspartate 4-semialdehyde + NADPH + H+ (R01775, EC 1.1.1.3). Catalysed by bifunctional aspartokinase / homoserine dehydrogenase 1: lysC.
Step 4: L-Homoserine <=> O-Succinyl-L-homoserine. Succinyl-CoA + L-Homoserine <=> CoA + O-Succinyl-L-homoserine (R01777, EC 2.3.1.46). Catalysed by homoserine O-acetyltransferase/O-succinyltransferase: mET2 (MS0924).
Step 5: O-Succinyl-L-homoserine <=> L-Cystathionine. O-Succinyl-L-homoserine + L-Cysteine <=> L-Cystathionine + Succinate (R03260, EC 2.5.1.48). Catalysed by cystathionine gamma-synthase: metC (MS1627).
Step 6: From the product of step 3: L-Homoserine <=> O-Phospho-L-homoserine. ATP + L-Homoserine <=> ADP + O-Phospho-L-homoserine (R01771, EC 2.7.1.39). Catalysed by homoserine kinase: thrB (MS1702).
Step 7: O-Phospho-L-homoserine <=> L-Cystathionine. Reaction R13363. No gene is listed for this step.
Step 8: L-Cystathionine <=> L-Homocysteine. L-Cystathionine + H2O <=> L-Homocysteine + Ammonia + Pyruvate (R01286, EC 4.4.1.13). Catalysed by cysteine-S-conjugate beta-lyase: metC (MS1520).
Step 9: L-Homocysteine <=> L-Methionine. 5-Methyltetrahydrofolate + L-Homocysteine <=> Tetrahydrofolate + L-Methionine (R00946, EC 2.1.1.13). Catalysed by 5-methyltetrahydrofolate--homocysteine methyltransferase: metH (MS1009).

## Deoxyribonucleotide biosynthesis, ADP/GDP/CDP/UDP => dATP/dGTP/dCTP/dUTP (module M00053, complete in this genome)
Step 1: ADP <=> dADP. dADP + Thioredoxin disulfide + H2O <=> Thioredoxin + ADP (R02017, EC 1.17.4.1). Catalysed by ribonucleoside-diphosphate reductase alpha chain: nrdA (MS0992); ribonucleoside-diphosphate reductase beta chain: nrdF (MS0968).
Step 2: dADP <=> dATP. ATP + dADP <=> ADP + dATP (R01137, EC 2.7.4.6). Catalysed by nucleoside-diphosphate kinase: ndk (MS0668).
Step 3: New starting compound: GDP <=> dGDP. dGDP + Thioredoxin disulfide + H2O <=> GDP + Thioredoxin (R02019, EC 1.17.4.1). Catalysed by ribonucleoside-diphosphate reductase alpha chain: nrdA; ribonucleoside-diphosphate reductase beta chain: nrdF.
Step 4: dGDP <=> dGTP. ATP + dGDP <=> ADP + dGTP (R01857, EC 2.7.4.6). Catalysed by nucleoside-diphosphate kinase: ndk.
Step 5: New starting compound: CDP <=> dCDP. dCDP + Thioredoxin disulfide + H2O <=> Thioredoxin + CDP (R02024, EC 1.17.4.1). Catalysed by ribonucleoside-diphosphate reductase alpha chain: nrdA; ribonucleoside-diphosphate reductase beta chain: nrdF.
Step 6: dCDP <=> dCTP. ATP + dCDP <=> ADP + dCTP (R02326, EC 2.7.4.6). Catalysed by nucleoside-diphosphate kinase: ndk.
Step 7: New starting compound: UDP <=> dUDP. dUDP + Thioredoxin disulfide + H2O <=> Thioredoxin + UDP (R02018, EC 1.17.4.1). Catalysed by ribonucleoside-diphosphate reductase alpha chain: nrdA; ribonucleoside-diphosphate reductase beta chain: nrdF.
Step 8: dUDP <=> dUTP. ATP + dUDP <=> ADP + dUTP (R02331, EC 2.7.4.6). Catalysed by nucleoside-diphosphate kinase: ndk.

## Gluconeogenesis, oxaloacetate => fructose-6P (module M00003, complete in this genome)
Step 1: Oxaloacetate <=> Phosphoenolpyruvate. ATP + Oxaloacetate <=> ADP + Phosphoenolpyruvate + CO2 (R00341, EC 4.1.1.49). Catalysed by phosphoenolpyruvate carboxykinase (ATP): pckA (MS2293).
Step 2: Phosphoenolpyruvate <=> 2-Phospho-D-glycerate. 2-Phospho-D-glycerate <=> Phosphoenolpyruvate + H2O (R00658, EC 4.2.1.11). Catalysed by enolase 1/2/3: eno (MS0256).
Step 3: 2-Phospho-D-glycerate <=> 3-Phospho-D-glycerate (R01518, EC 5.4.2.11). Catalysed by 2,3-bisphosphoglycerate-dependent phosphoglycerate mutase: gpmA (MS2321).
Step 4: 3-Phospho-D-glycerate <=> 3-Phospho-D-glyceroyl phosphate. ATP + 3-Phospho-D-glycerate <=> ADP + 3-Phospho-D-glyceroyl phosphate (R01512, EC 2.7.2.3). Catalysed by phosphoglycerate kinase: pgk (MS0245).
Step 5: 3-Phospho-D-glyceroyl phosphate <=> D-Glyceraldehyde 3-phosphate. D-Glyceraldehyde 3-phosphate + Orthophosphate + NAD+ <=> 3-Phospho-D-glyceroyl phosphate + NADH + H+ (R01061, EC 1.2.1.12). Catalysed by glyceraldehyde 3-phosphate dehydrogenase (phosphorylating): gapA (MS1739).
Step 6: D-Glyceraldehyde 3-phosphate <=> Glycerone phosphate (R01015, EC 5.3.1.1). Catalysed by triosephosphate isomerase (TIM): tpiA (MS0324).
Step 7: Glycerone phosphate + D-Glyceraldehyde 3-phosphate <=> D-Fructose 1,6-bisphosphate. D-Fructose 1,6-bisphosphate <=> Glycerone phosphate + D-Glyceraldehyde 3-phosphate (R01068, EC 4.1.2.13). Catalysed by fructose-bisphosphate aldolase, class II: fba (MS0244).
Step 8: D-Fructose 1,6-bisphosphate <=> D-Fructose 6-phosphate. D-Fructose 1,6-bisphosphate + H2O <=> D-Fructose 6-phosphate + Orthophosphate (R00762, EC 3.1.3.11). Catalysed by fructose-1,6-bisphosphatase II: glpX (MS2254); fructose-1,6-bisphosphatase I: fbp (MS1615).

## Siroheme biosynthesis, glutamyl-tRNA => siroheme (module M00846, complete in this genome)
Step 1: L-Glutamyl-tRNA(Glu) <=> (S)-4-Amino-5-oxopentanoate. Reaction R04109 (hemA), as in step 2 of module M00121.
Step 2: (S)-4-Amino-5-oxopentanoate <=> 5-Aminolevulinate. Reaction R02272 (hemL), as in step 3 of module M00121.
Step 3: 5-Aminolevulinate <=> Porphobilinogen. Reaction R00036 (hemB), as in step 4 of module M00121.
Step 4: Porphobilinogen <=> Hydroxymethylbilane. Reaction R00084 (hemC), as in step 5 of module M00121.
Step 5: Hydroxymethylbilane <=> Uroporphyrinogen III. Reaction R03165 (hemD), as in step 6 of module M00121.
Step 6: Uroporphyrinogen III <=> Precorrin 2. 2 S-Adenosyl-L-methionine + Uroporphyrinogen III <=> 2 S-Adenosyl-L-homocysteine + Precorrin 2 (R03194, EC 2.1.1.107). Catalysed by uroporphyrin-III C-methyltransferase / precorrin-2 dehydrogenase / sirohydrochlorin ferrochelatase: cysG (MS1254); uroporphyrin-III C-methyltransferase: hemX (MS0274).
Step 7: Precorrin 2 <=> Sirohydrochlorin. Precorrin 2 + NAD+ <=> Sirohydrochlorin + NADH + H+ (R03947, EC 1.3.1.76). Catalysed by uroporphyrin-III C-methyltransferase / precorrin-2 dehydrogenase / sirohydrochlorin ferrochelatase: cysG.
Step 8: Sirohydrochlorin <=> Siroheme. Siroheme + 2 H+ <=> Fe2+ + Sirohydrochlorin (R02864, EC 4.99.1.4). Catalysed by uroporphyrin-III C-methyltransferase / precorrin-2 dehydrogenase / sirohydrochlorin ferrochelatase: cysG.

## PreQ1 biosynthesis, GTP => 7-Aminomethyl-7-deazaguanine (module M00988, complete in this genome)
Step 1: GTP <=> Formamidopyrimidine nucleoside triphosphate. Reaction R00428 (folE), as in step 1 of module M00126.
Step 2: Formamidopyrimidine nucleoside triphosphate <=> 2,5-Diaminopyrimidine nucleoside triphosphate. Reaction R05046 (folE), as in step 2 of module M00126.
Step 3: 2,5-Diaminopyrimidine nucleoside triphosphate <=> 2,5-Diamino-6-(5'-triphosphoryl-3',4'-trihydroxy-2'-oxopentyl)-amino-4-oxopyrimidine. Reaction R05048 (folE), as in step 3 of module M00126.
Step 4: 2,5-Diamino-6-(5'-triphosphoryl-3',4'-trihydroxy-2'-oxopentyl)-amino-4-oxopyrimidine <=> 7,8-Dihydroneopterin 3'-triphosphate. Reaction R04639 (folE), as in step 4 of module M00126.
Step 5: 7,8-Dihydroneopterin 3'-triphosphate <=> 6-Carboxy-5,6,7,8-tetrahydropterin. 7,8-Dihydroneopterin 3'-triphosphate + H2O <=> 6-Carboxy-5,6,7,8-tetrahydropterin + Acetaldehyde + Triphosphate (R09959, EC 4.1.2.50). Catalysed by 6-pyruvoyltetrahydropterin/6-carboxytetrahydropterin synthase: MS1856.
Step 6: 6-Carboxy-5,6,7,8-tetrahydropterin <=> 7-Carboxy-7-carbaguanine. 6-Carboxy-5,6,7,8-tetrahydropterin <=> 7-Carboxy-7-carbaguanine + Ammonia (R10002, EC 4.3.99.3). Catalysed by 7-carboxy-7-deazaguanine synthase: nrdG (MS1857).
Step 7: 7-Carboxy-7-carbaguanine <=> 7-Cyano-7-carbaguanine. 2 ATP + Ammonia + 7-Carboxy-7-carbaguanine <=> 2 AMP + 2 Diphosphate + 7-Cyano-7-carbaguanine (R09978, EC 6.3.4.20). Catalysed by 7-cyano-7-deazaguanine synthase: MS1855.
Step 8: 7-Cyano-7-carbaguanine <=> 7-Aminomethyl-7-carbaguanine. 7-Aminomethyl-7-carbaguanine + 2 NADP+ <=> 7-Cyano-7-carbaguanine + 2 NADPH + 2 H+ (R07605, EC 1.7.1.13). Catalysed by 7-cyano-7-deazaguanine reductase: MS1069.

## Shikimate pathway, phosphoenolpyruvate + erythrose-4P => chorismate (module M00022, complete in this genome)
Step 1: Phosphoenolpyruvate + D-Erythrose 4-phosphate <=> 2-Dehydro-3-deoxy-D-arabino-heptonate 7-phosphate. Phosphoenolpyruvate + D-Erythrose 4-phosphate + H2O <=> 2-Dehydro-3-deoxy-D-arabino-heptonate 7-phosphate + Orthophosphate (R01826, EC 2.5.1.54). Catalysed by 3-deoxy-7-phosphoheptulonate synthase: aroG (MS1104), aroG (MS1184).
Step 2: 2-Dehydro-3-deoxy-D-arabino-heptonate 7-phosphate <=> 3-Dehydroquinate. 2-Dehydro-3-deoxy-D-arabino-heptonate 7-phosphate <=> 3-Dehydroquinate + Orthophosphate (R03083, EC 4.2.3.4). Catalysed by 3-dehydroquinate synthase: aroB (MS1968).
Step 3: 3-Dehydroquinate <=> 3-Dehydroshikimate. 3-Dehydroquinate <=> 3-Dehydroshikimate + H2O (R03084, EC 4.2.1.10). Catalysed by 3-dehydroquinate dehydratase II: aroQ (MS1790).
Step 4: 3-Dehydroshikimate <=> Shikimate. Shikimate + NADP+ <=> 3-Dehydroshikimate + NADPH + H+ (R02413, EC 1.1.1.25). Catalysed by shikimate dehydrogenase: aroE (MS0133), aroE (MS2315).
Step 5: Shikimate <=> Shikimate 3-phosphate. ATP + Shikimate <=> ADP + Shikimate 3-phosphate (R02412, EC 2.7.1.71). Catalysed by shikimate kinase: aroK (MS1969).
Step 6: Shikimate 3-phosphate <=> 5-O-(1-Carboxyvinyl)-3-phosphoshikimate. Phosphoenolpyruvate + Shikimate 3-phosphate <=> Orthophosphate + 5-O-(1-Carboxyvinyl)-3-phosphoshikimate (R03460, EC 2.5.1.19). Catalysed by 3-phosphoshikimate 1-carboxyvinyltransferase: aroA (MS1575).
Step 7: 5-O-(1-Carboxyvinyl)-3-phosphoshikimate <=> Chorismate. 5-O-(1-Carboxyvinyl)-3-phosphoshikimate <=> Chorismate + Orthophosphate (R01714, EC 4.2.3.5). Catalysed by chorismate synthase: aroC (MS0866).

## UDP-MurNAc biosynthesis, Fru-6P => UDP-MurNAc (module M00995, complete in this genome)
Step 1: D-Fructose 6-phosphate <=> D-Glucosamine 6-phosphate. L-Glutamine + D-Fructose 6-phosphate <=> L-Glutamate + D-Glucosamine 6-phosphate (R00768, EC 2.6.1.16). Catalysed by glutamine---fructose-6-phosphate transaminase (isomerizing): glmS (MS0189).
Step 2: D-Glucosamine 6-phosphate <=> alpha-D-Glucosamine 1-phosphate. alpha-D-Glucosamine 1-phosphate <=> D-Glucosamine 6-phosphate (R02060, EC 5.4.2.10). Catalysed by phosphoglucosamine mutase: cpsG (MS0967).
Step 3: alpha-D-Glucosamine 1-phosphate <=> N-Acetyl-alpha-D-glucosamine 1-phosphate. Acetyl-CoA + alpha-D-Glucosamine 1-phosphate <=> CoA + N-Acetyl-alpha-D-glucosamine 1-phosphate (R05332, EC 2.3.1.157). Catalysed by bifunctional UDP-N-acetylglucosamine pyrophosphorylase / glucosamine-1-phosphate N-acetyltransferase: glmU (MS1949).
Step 4: N-Acetyl-alpha-D-glucosamine 1-phosphate <=> UDP-N-acetyl-alpha-D-glucosamine. UTP + N-Acetyl-alpha-D-glucosamine 1-phosphate <=> Diphosphate + UDP-N-acetyl-alpha-D-glucosamine (R00416, EC 2.7.7.23). Catalysed by bifunctional UDP-N-acetylglucosamine pyrophosphorylase / glucosamine-1-phosphate N-acetyltransferase: glmU.
Step 5: UDP-N-acetyl-alpha-D-glucosamine <=> UDP-N-acetyl-3-(1-carboxyvinyl)-D-glucosamine. Phosphoenolpyruvate + UDP-N-acetyl-alpha-D-glucosamine <=> UDP-N-acetyl-3-(1-carboxyvinyl)-D-glucosamine + Orthophosphate (R00660, EC 2.5.1.7). Catalysed by UDP-N-acetylglucosamine 1-carboxyvinyltransferase: murA (MS1707).
Step 6: UDP-N-acetyl-3-(1-carboxyvinyl)-D-glucosamine <=> UDP-N-acetylmuramate. UDP-N-acetylmuramate + NAD+ <=> UDP-N-acetyl-3-(1-carboxyvinyl)-D-glucosamine + NADH + H+ (R03191, EC 1.3.1.98). Catalysed by UDP-N-acetylmuramate dehydrogenase: murB (MS0028). Alternatively: UDP-N-acetylmuramate + NADP+ <=> UDP-N-acetyl-3-(1-carboxyvinyl)-D-glucosamine + NADPH + H+ (R03192, EC 1.3.1.98). Catalysed by UDP-N-acetylmuramate dehydrogenase: murB.

## Tryptophan biosynthesis, chorismate => tryptophan (module M00023, complete in this genome)
Step 1: Chorismate <=> Anthranilate. Chorismate + Ammonia <=> Anthranilate + Pyruvate + H2O (R00985, EC 4.1.3.27). Catalysed by anthranilate synthase component I: trpE (MS1149); anthranilate synthase component II: pabA (MS1150). Alternatively: Chorismate + L-Glutamine <=> Anthranilate + Pyruvate + L-Glutamate (R00986, EC 4.1.3.27). Catalysed by anthranilate synthase component I: trpE; anthranilate synthase component II: pabA.
Step 2: Anthranilate <=> N-(5-Phospho-D-ribosyl)anthranilate. N-(5-Phospho-D-ribosyl)anthranilate + Diphosphate <=> Anthranilate + 5-Phospho-alpha-D-ribose 1-diphosphate (R01073, EC 2.4.2.18). Catalysed by anthranilate phosphoribosyltransferase: trpD (MS1151).
Step 3: N-(5-Phospho-D-ribosyl)anthranilate <=> 1-(2-Carboxyphenylamino)-1-deoxy-D-ribulose 5-phosphate (R03509, EC 5.3.1.24). Catalysed by indole-3-glycerol phosphate synthase / phosphoribosylanthranilate isomerase: trpC (MS1152).
Step 4: 1-(2-Carboxyphenylamino)-1-deoxy-D-ribulose 5-phosphate <=> Indoleglycerol phosphate. 1-(2-Carboxyphenylamino)-1-deoxy-D-ribulose 5-phosphate <=> Indoleglycerol phosphate + CO2 + H2O (R03508, EC 4.1.1.48). Catalysed by indole-3-glycerol phosphate synthase / phosphoribosylanthranilate isomerase: trpC.
Step 5: Indoleglycerol phosphate <=> L-Tryptophan. L-Serine + Indoleglycerol phosphate <=> L-Tryptophan + D-Glyceraldehyde 3-phosphate + H2O (R02722, EC 4.2.1.20). Catalysed by tryptophan synthase alpha chain: trpA (MS1154); tryptophan synthase beta chain: trpB (MS1153).

## Pyrimidine deoxyribonucleotide biosynthesis, UDP => dTTP (module M00938, complete in this genome)
Step 1: UDP <=> dUDP. Reaction R02018 (nrdA, nrdF), as in step 7 of module M00053.
Step 2: dUDP <=> dUTP. Reaction R02331 (ndk), as in step 8 of module M00053.
Step 3: dUTP <=> dUMP. dUTP + H2O <=> dUMP + Diphosphate (R02100, EC 3.6.1.23). Catalysed by dUTP diphosphatase: dut (MS1937).
Step 4: dUMP <=> dTMP. dUMP + 5,10-Methylenetetrahydrofolate <=> Dihydrofolate + dTMP (R02101, EC 2.1.1.45). Catalysed by thymidylate synthase: thyA (MS0405).
Step 5: dTMP <=> dTDP. ATP + dTMP <=> ADP + dTDP (R02094, EC 2.7.4.9). Catalysed by dTMP kinase: tmk (MS0569).
Step 6: dTDP <=> dTTP. ATP + dTDP <=> ADP + dTTP (R02093, EC 2.7.4.6). Catalysed by nucleoside-diphosphate kinase: ndk.

## Ornithine biosynthesis, glutamate => ornithine (module M00028, complete in this genome)
Step 1: L-Glutamate <=> N-Acetyl-L-glutamate. Acetyl-CoA + L-Glutamate <=> CoA + N-Acetyl-L-glutamate (R00259, EC 2.3.1.1). Catalysed by amino-acid N-acetyltransferase: argB (MS0754); N-acetylglutamate synthase: rimI (MS0300).
Step 2: N-Acetyl-L-glutamate <=> N-Acetyl-L-glutamate 5-phosphate. ATP + N-Acetyl-L-glutamate <=> ADP + N-Acetyl-L-glutamate 5-phosphate (R02649, EC 2.7.2.8). Catalysed by acetylglutamate kinase: argB (MS0236).
Step 3: N-Acetyl-L-glutamate 5-phosphate <=> N-Acetyl-L-glutamate 5-semialdehyde. N-Acetyl-L-glutamate 5-semialdehyde + Orthophosphate + NADP+ <=> N-Acetyl-L-glutamate 5-phosphate + NADPH + H+ (R03443, EC 1.2.1.38). Catalysed by N-acetyl-gamma-glutamyl-phosphate reductase: argC (MS0235).
Step 4: N-Acetyl-L-glutamate 5-semialdehyde <=> N-Acetylornithine. N-Acetylornithine + 2-Oxoglutarate <=> N-Acetyl-L-glutamate 5-semialdehyde + L-Glutamate (R02283, EC 2.6.1.11). Catalysed by acetylornithine/N-succinyldiaminopimelate aminotransferase: argD.
Step 5: N-Acetylornithine <=> L-Ornithine. N-Acetylornithine + H2O <=> Acetate + L-Ornithine (R00669, EC 3.5.1.16). Catalysed by acetylornithine deacetylase: argE (MS0233).

## Guanine ribonucleotide biosynthesis, IMP => GDP,GTP (module M00050, complete in this genome)
Step 1: IMP <=> Xanthosine 5'-phosphate. IMP + NAD+ + H2O <=> Xanthosine 5'-phosphate + NADH + H+ (R01130, EC 1.1.1.205). Catalysed by IMP dehydrogenase: guaB (MS0774).
Step 2: Xanthosine 5'-phosphate <=> GMP. ATP + Xanthosine 5'-phosphate + Ammonia <=> AMP + Diphosphate + GMP (R01230, EC 6.3.5.2). Catalysed by GMP synthase (glutamine-hydrolysing): guaA (MS0772). Alternatively: ATP + Xanthosine 5'-phosphate + L-Glutamine + H2O <=> AMP + Diphosphate + GMP + L-Glutamate (R01231, EC 6.3.5.2). Catalysed by GMP synthase (glutamine-hydrolysing): guaA.
Step 3: GMP <=> GDP. ATP + GMP <=> ADP + GDP (R00332, EC 2.7.4.8). Catalysed by guanylate kinase: gmk (MS1738).
Step 4: GDP <=> GTP. ATP + GDP <=> ADP + GTP (R00330, EC 2.7.4.6). Catalysed by nucleoside-diphosphate kinase: ndk.

## Pyrimidine ribonucleotide biosynthesis, UMP => UDP/UTP,CDP/CTP (module M00052, complete in this genome)
Step 1: UMP <=> UDP. ATP + UMP <=> ADP + UDP (R00158, EC 2.7.4.22). Catalysed by uridylate kinase: pyrH (MS1930).
Step 2: UDP <=> UTP. ATP + UDP <=> ADP + UTP (R00156, EC 2.7.4.6). Catalysed by nucleoside-diphosphate kinase: ndk.
Step 3: UTP <=> CTP. ATP + UTP + Ammonia <=> ADP + Orthophosphate + CTP (R00571, EC 6.3.4.2). Catalysed by CTP synthase: pyrG (MS0255). Alternatively: ATP + UTP + L-Glutamine + H2O <=> ADP + Orthophosphate + CTP + L-Glutamate (R00573, EC 6.3.4.2). Catalysed by CTP synthase: pyrG.
Step 4: CTP <=> CDP. ATP + CDP <=> ADP + CTP (R00570, EC 2.7.4.6). Catalysed by nucleoside-diphosphate kinase: ndk.

## ADP-LDmanHep biosynthesis, sedoheptulose-7P => ADP-LDmanHep (module M00064, complete in this genome)
Step 1: Sedoheptulose 7-phosphate <=> D-glycero-beta-D-manno-Heptose 7-phosphate (R05645, EC 5.3.1.28). Catalysed by D-sedoheptulose 7-phosphate isomerase: gmhA (MS0218).
Step 2: D-glycero-beta-D-manno-Heptose 7-phosphate <=> D-glycero-beta-D-manno-Heptose 1,7-bisphosphate. ATP + D-glycero-beta-D-manno-Heptose 7-phosphate <=> ADP + D-glycero-beta-D-manno-Heptose 1,7-bisphosphate (R05646, EC 2.7.1.167). Catalysed by D-beta-D-heptose 7-phosphate kinase / D-beta-D-heptose 1-phosphate adenosyltransferase: rfaE (MS1262).
Step 3: D-glycero-beta-D-manno-Heptose 1,7-bisphosphate <=> D-glycero-beta-D-manno-Heptose 1-phosphate. D-glycero-beta-D-manno-Heptose 1,7-bisphosphate + H2O <=> D-glycero-beta-D-manno-Heptose 1-phosphate + Orthophosphate (R05647, EC 3.1.3.82). Catalysed by D-glycero-D-manno-heptose 1,7-bisphosphate phosphatase: hisB (MS0435).
Step 4: D-glycero-beta-D-manno-Heptose 1-phosphate <=> ADP-D-glycero-beta-D-manno-heptose. ATP + D-glycero-beta-D-manno-Heptose 1-phosphate <=> Diphosphate + ADP-D-glycero-beta-D-manno-heptose (R05644, EC 2.7.7.70). Catalysed by D-beta-D-heptose 7-phosphate kinase / D-beta-D-heptose 1-phosphate adenosyltransferase: rfaE.
Step 5: ADP-D-glycero-beta-D-manno-heptose <=> ADP-L-glycero-beta-D-manno-heptose (R05176, EC 5.1.3.20). Catalysed by ADP-L-glycero-D-manno-heptose 6-epimerase: wcaG (MS0146).

## Coenzyme A biosynthesis, pantothenate => CoA (module M00120, complete in this genome)
Step 1: Pantothenate <=> D-4'-Phosphopantothenate. ATP + Pantothenate <=> ADP + D-4'-Phosphopantothenate (R03018, EC 2.7.1.33). Catalysed by type I pantothenate kinase: coaA (MS2188).
Step 2: D-4'-Phosphopantothenate <=> (R)-4'-Phosphopantothenoyl-L-cysteine. CTP + D-4'-Phosphopantothenate + L-Cysteine <=> CMP + Diphosphate + (R)-4'-Phosphopantothenoyl-L-cysteine (R04231, EC 6.3.2.5). Catalysed by phosphopantothenoylcysteine decarboxylase / phosphopantothenate---cysteine ligase: dfp (MS1938).
Step 3: (R)-4'-Phosphopantothenoyl-L-cysteine <=> Pantetheine 4'-phosphate. (R)-4'-Phosphopantothenoyl-L-cysteine <=> Pantetheine 4'-phosphate + CO2 (R03269, EC 4.1.1.36). Catalysed by phosphopantothenoylcysteine decarboxylase / phosphopantothenate---cysteine ligase: dfp.
Step 4: Pantetheine 4'-phosphate <=> Dephospho-CoA. ATP + Pantetheine 4'-phosphate <=> Diphosphate + Dephospho-CoA (R03035, EC 2.7.7.3). Catalysed by pantetheine-phosphate adenylyltransferase: coaD (MS1951).
Step 5: Dephospho-CoA <=> CoA. ATP + Dephospho-CoA <=> ADP + CoA (R00130, EC 2.7.1.24). Catalysed by dephospho-CoA kinase: coaE (MS0359).

## Ascorbate degradation, ascorbate => D-xylulose-5P (module M00550, complete in this genome)
Step 1: Ascorbate <=> L-Ascorbate 6-phosphate. Protein N(pi)-phospho-L-histidine + Ascorbate <=> Protein histidine + L-Ascorbate 6-phosphate (R07671, EC 2.7.1.194). Catalysed by ascorbate PTS system EIIA or EIIAB component: ptsN (MS0021), ptsN (MS0149); ascorbate PTS system EIIB component: sgaT (MS0022), sgaB (MS0150); ascorbate PTS system EIIC component: sgaT (MS0022), sgaT (MS0151).
Step 2: L-Ascorbate 6-phosphate <=> 3-Dehydro-L-gulonate 6-phosphate. L-Ascorbate 6-phosphate + H2O <=> 3-Dehydro-L-gulonate 6-phosphate (R07677, EC 3.1.1.-). Catalysed by L-ascorbate 6-phosphate lactonase: MS0023.
Step 3: 3-Dehydro-L-gulonate 6-phosphate <=> L-Xylulose 5-phosphate. 3-Dehydro-L-gulonate 6-phosphate + H+ <=> L-Xylulose 5-phosphate + CO2 (R07125, EC 4.1.1.85). Catalysed by 3-dehydro-L-gulonate-6-phosphate decarboxylase: sgbH (MS0020), sgbH (MS0056).
Step 4: L-Xylulose 5-phosphate <=> L-Ribulose 5-phosphate. L-Ribulose 5-phosphate <=> L-Xylulose 5-phosphate (R03244, EC 5.1.3.22). Catalysed by L-ribulose-5-phosphate 3-epimerase: sgaU (MS0047).
Step 5: L-Ribulose 5-phosphate <=> D-Xylulose 5-phosphate (R05850, EC 5.1.3.4). Catalysed by L-ribulose-5-phosphate 4-epimerase: araD (MS0046).

## Galacturonate degradation, bacteria, galacturonate => pyruvate + glyceraldehyde-3P (module M00631, complete in this genome)
Step 1: D-Galacturonate <=> D-Tagaturonate (R01983, EC 5.3.1.12). Catalysed by glucuronate isomerase: uxaC (MS0544).
Step 2: D-Tagaturonate <=> D-Altronate. D-Altronate + NAD+ <=> D-Tagaturonate + NADH + H+ (R02555, EC 1.1.1.58). Catalysed by tagaturonate reductase: mtlD (MS0529).
Step 3: D-Altronate <=> 2-Dehydro-3-deoxy-D-gluconate. D-Altronate <=> 2-Dehydro-3-deoxy-D-gluconate + H2O (R01540, EC 4.2.1.7). Catalysed by altronate hydrolase: uxaA (MS0530).
Step 4: 2-Dehydro-3-deoxy-D-gluconate <=> 2-Dehydro-3-deoxy-6-phospho-D-gluconate. ATP + 2-Dehydro-3-deoxy-D-gluconate <=> ADP + 2-Dehydro-3-deoxy-6-phospho-D-gluconate (R01541, EC 2.7.1.45). Catalysed by 2-dehydro-3-deoxygluconokinase: rbsK (MS0545), rbsK (MS0565).
Step 5: 2-Dehydro-3-deoxy-6-phospho-D-gluconate <=> Pyruvate + D-Glyceraldehyde 3-phosphate. 2-Dehydro-3-deoxy-6-phospho-D-gluconate <=> D-Glyceraldehyde 3-phosphate + Pyruvate (R05605, EC 4.1.2.14). Catalysed by 2-dehydro-3-deoxyphosphogluconate aldolase / (4S)-4-hydroxy-2-oxoglutarate aldolase: eda (MS0546), eda (MS0566).

## Molybdenum cofactor biosynthesis, GTP => molybdenum cofactor (module M00880, complete in this genome)
Step 1: GTP <=> (8S)-3',8-Cyclo-7,8-dihydroguanosine 5'-triphosphate. GTP + S-Adenosyl-L-methionine + Reduced acceptor <=> (8S)-3',8-Cyclo-7,8-dihydroguanosine 5'-triphosphate + 5'-Deoxyadenosine + L-Methionine + Acceptor (R09394, EC 4.1.99.22). Catalysed by GTP 3',8-cyclase: moaA (MS1021).
Step 2: (8S)-3',8-Cyclo-7,8-dihydroguanosine 5'-triphosphate <=> Precursor Z. (8S)-3',8-Cyclo-7,8-dihydroguanosine 5'-triphosphate + H2O <=> Precursor Z + Diphosphate (R11372, EC 4.6.1.17). Catalysed by cyclic pyranopterin monophosphate synthase: moaC (MS1022).
Step 3: Precursor Z <=> Molybdopterin. Precursor Z + 2 Thiocarboxy-[sulfur-carrier protein] <=> Molybdopterin + 2 Sulfur-carrier protein (R09395, EC 2.8.1.12). Catalysed by molybdopterin synthase catalytic subunit: moaE (MS1024).
Step 4: Molybdopterin <=> Adenylated molybdopterin. ATP + Molybdopterin <=> Diphosphate + Adenylated molybdopterin (R09726, EC 2.7.7.75). Catalysed by molybdopterin adenylyltransferase: moaB (MS0425).
Step 5: Adenylated molybdopterin <=> Molybdoenzyme molybdenum cofactor. Adenylated molybdopterin + Molybdate <=> Molybdoenzyme molybdenum cofactor + AMP + H2O (R09735, EC 2.10.1.1). Catalysed by molybdopterin molybdotransferase: moeA (MS1005).
